Devosiaceae (asaldivar93/cobra): Reactions with no subsystem (part 6 of 6)
Organism: an organism or community that the file does not name
1136 reactions and 2600 genes.

- (E)-3,4-dehydroadipoyl-CoA + H2O <-> (3S)-3-Hydroxyadipyl-CoA in the cytosol. _RXN_2425_Deae, encoded by G-12264.
- CPD0-1082 + H2O <-> (2S,6R)-2-azaniumyl-6-{[(4R)-4-{[(2S)-2-azaniumylpropanoyl]amino}-4-carboxylatobutanoyl]amino}heptanedioate + D-Alanine in the cytosol. _RXN0_5227_Deae, encoded by G-55110 or G7147 or G6621.
- ATP + D-Alanine + D-alanine-carrier-protein <-> D-Ala-DltC + AMP + Diphosphate in the cytosol. _RXN_18014_Deae, encoded by G-44720 or G-44690 or BSU38500 or G-44671 or G-63040.
- Xanthosine + Phosphate <-> Xanthine + Alpha-D-Ribose 1-phosphate in the cytosol. _XANTHOSINEPHOSPHORY_RXN_Deae, encoded by HS02151 or G85 or EG12159.
- Alpha-D-Ribose 1-phosphate <-> D-Ribose 5-phosphate in the cytosol. _PPENTOMUT_RXN_Deae, encoded by HS09924 or EG10220.
- Alpha-D-Ribose 1-phosphate + ATP -> ADP + 1,5-di-O-phosphonato-alpha-D-ribofuranose + PROTON cy in the cytosol. _RXN0_1402_Deae, no gene assigned.
- Pyruvate + Bicarbonate + ATP -> PROTON cy + Oxaloacetate + ADP + Phosphate in the cytosol. _PYRUVATE_CARBOXYLASE_RXN_Deae, encoded by G-7701 or G-11109 or G-11110 or G-10390 or G-11108 or G-11107 or HS10697.
- Ammonia + 2 ATP + Bicarbonate -> 2 ADP + Carbamoyl phosphate + 2 PROTON cy + Phosphate in the cytosol. _RXN_13202_Deae, encoded by HS00415.
- Catechol + O2 -> 2-Hydroxymuconate semialdehyde + PROTON cy in the cytosol. _CATECHOL_23_DIOXYGENASE_RXN_Deae, encoded by G-2481.
- 2-Hydroxymuconate semialdehyde + H2O + NAD+ -> 2-Hydroxymuconate + NADH + 2 PROTON cy in the cytosol. _RXN_8527_Deae, encoded by G-2482 or G-11543.
- 2-Hydroxymuconate <-> (3E)-2-oxohex-3-enedioic acid in the cytosol. _RXN_8529_Deae, encoded by G-9772 or G-11544 or G-11245.
- ATP + L-Glutamate + 5,6,7,8-tetrahydromethanopterin -> PROTON cy + Tetrahydrosarcinapterin + ADP + Phosphate in the cytosol. _RXN_11103_Deae, encoded by G-11705.
- CDP + ATP -> CTP + ADP in the cytosol. _CDPKIN_RXN_Deae, encoded by HS04463 or HS00300 or AT4G09320 or YKL067W or EG10650 or EG10032.
- 4.13333e-05 ATP + 6.75257e-05 UTP + 6.78765e-05 CTP + 8.75243e-05 GTP -> RNA in the cytosol. _BM_RNA_Deae, no gene assigned.
- ATP + CMP <-> ADP + CDP in the cytosol. _RXN_11832_Deae, encoded by G-180 or HS08663 or AT5G26667 or YKL024C or EG11265.
- N-Acetylneuraminate <-> 2-acetamido-2-deoxy-beta-D-mannopyranose + Pyruvate in the cytosol. _ACNEULY_RXN_Deae, encoded by G-9980 or G-43729 or G-43738 or EG10637.
- Pyruvate + L-Valine -> L-Alanine + 3-Methyl-2-oxobutanoate in the cytosol. _VALINE_PYRUVATE_AMINOTRANSFER_RXN_Deae, encoded by EG10107.
- L-Homoserine + ATP -> PROTON cy + O-Phospho-L-homoserine + ADP in the cytosol. _HOMOSERKIN_RXN_Deae, encoded by G-80660 or G-1361 or G-11197 or EG10999.
- O-Phospho-L-homoserine + H2O -> Phosphate + L-Threonine in the cytosol. _THRESYN_RXN_Deae, encoded by G-11198 or EG11000.
- L-Threonine -> (2Z)-2-aminobut-2-enoic acid + H2O + PROTON cy in the cytosol. _RXN_15122_Deae, encoded by HS05952 or HS06616 or EG10990 or EG10493.
- (2Z)-2-aminobut-2-enoic acid -> 2-iminiobutanoate in the cytosol. _RXN_15121_Deae, encoded by HS05952 or HS06616 or EG10990 or EG10493 or G-44600 or G-6564 or YAL012W or EG10582 or HS04050.
- TRNA(Thr) + L-Threonine + ATP <-> L-Threonyl-tRNA(Thr) + Diphosphate + AMP in the cytosol. _THREONINE__TRNA_LIGASE_RXN_Deae, encoded by EG11001.
- cob(II)inamide + a <-> [corrinoid adenosyltranferase]-cob(II)inamide in the cytosol. _RXN_19342_Deae, encoded by G-10061 or G-11346.
- ATP + Deamino-NAD+ + L-Glutamine + H2O -> PROTON cy + L-Glutamate + AMP + Diphosphate + NAD+ in the cytosol. _NAD_SYNTH_GLN_RXN_Deae, encoded by YHR074W or HS10587 or EG10663.
- 4-Hydroxyphenylacetaldehyde + NAD+ + H2O -> 2 PROTON cy + NADH + 4 Hydroxyphenylacetic acid in the cytosol. _12153_RXN_Deae, encoded by G-17925.
- 4 Hydroxyphenylacetic acid + O2 + FADH2 -> PROTON cy + 3-4-Dihydroxyphenylacetate + H2O + FAD in the cytosol. _RXN_8505_Deae, encoded by G-2001.
- Succinate + CoA + ATP <-> Succinyl-CoA + ADP + Phosphate in the cytosol. _SUCCCOASYN_RXN_Deae, encoded by G-10133 or G-10132 or G-10138 or G-10137 or HS08877 or HS06116 or G185E-5106 or G185E-5107 or G-18025 or G-18026 or EG10981 or EG10982.
- 5-Phospho-alpha-D-ribose 1-diphosphate + L-Glutamine + H2O -> 5-Phospho-beta-D-ribosylamine + Diphosphate + L-Glutamate in the cytosol. _PRPPAMIDOTRANS_RXN_Deae, encoded by YMR300C or HS05157 or EG10794.
- TRNA(Gln) + L-Glutamine + ATP <-> L-Glutaminyl-tRNA(Gln) + Diphosphate + AMP in the cytosol. _GLUTAMINE__TRNA_LIGASE_RXN_Deae, encoded by G-10742 or EG10390.
- 1-deoxy-1-(N6-lysino)-D-fructose + ATP -> 4-Phospho-L-aspartate + ADP in the cytosol. _ASPARTATEKIN_RXN_Deae, encoded by G-55014 or G-4962 or G-4961 or G-5062 or G-5061 or G-5063 or AT3G02020 or G-58240 or BSU16760 or EG10590 or EG10998 or EG10550.
- 1-deoxy-1-(N6-lysino)-D-fructose + O2 -> PROTON cy + Iminoaspartate + Hydrogen peroxide in the cytosol. _L_ASPARTATE_OXID_RXN_Deae, encoded by AT5G14760 or EG10631.
- Dihydroxyacetone phosphate + Iminoaspartate -> Phosphate + Quinolinate + 2 H2O in the cytosol. _QUINOLINATE_SYNTHA_RXN_Deae, encoded by AT5G50210 or EG10630.
- TRNA(Asp) + 1-deoxy-1-(N6-lysino)-D-fructose + ATP <-> L-Aspartyl-tRNA(Asp) + Diphosphate + AMP in the cytosol. _ASPARTATE__TRNA_LIGASE_RXN_Deae, encoded by G-10740 or G-10741 or EG10097.
- 1-deoxy-1-(N6-lysino)-D-fructose <-> Asp D in the cytosol. _ASPARTATE_RACEMASE_RXN_Deae, encoded by G-11869.
- TRNA(Phe) + L-Phenylalanine + ATP <-> L-Phenylalanyl-tRNA(Phe) + Diphosphate + AMP in the cytosol. _PHENYLALANINE__TRNA_LIGASE_RXN_Deae, encoded by EG10710 or EG10709.
- TRNA(Val) + L-Valine + ATP <-> L-Valyl-tRNA(Val) + Diphosphate + AMP in the cytosol. _VALINE__TRNA_LIGASE_RXN_Deae, encoded by EG11067.
- Dehydroglycine + 1-deoxy-D-xylulose 5-phosphate + Thiocarboxyadenylated-ThiS-Proteins <-> (2R,5Z)-4-methyl-5-[2-(phosphonatooxy)ethylidene]-2,5-dihydro-1,3-thiazole-2-carboxylate + Thi-S + 2 H2O in the cytosol. _THIAZOLSYN2_RXN_Deae, encoded by BSU11690 or EG11589.
- 0.0001 Undecaprenyl-diphospho-N-acetylmuramoyl-L-alanyl-D-glutamyl-meso-2,6-diaminopimeloyl-D-alanyl-D-alanine [cytosol] + 7.6753e-06 CPD-17985 [periplasm] + 7.6753e-06 CPD0-2579 [periplasm] + 7.6753e-06 CPD-17986 [periplasm] + 7.6753e-06 CPD-18809 [periplasm] + 7.6753e-06 CPD-17987 [periplasm] + 7.6753e-06 CPD-17988 [periplasm] + 1.6735e-06 Gro-P-Teichoic-peptidoglycan [periplasm] -> Peptidoglycan [cytosol]. _BM_Peptidoglycan_Deae, no gene assigned.
- 3-(4-Hydroxyphenyl)pyruvate + O2 -> CO2 + Homogentisate in the cytosol. _4_HYDROXYPHENYLPYRUVATE_DIOXYGENASE_RXN_Deae, encoded by G-2326 or G-9316 or G-10608.
- O2 + Homogentisate -> PROTON cy + 4 Maleylacetoacetate in the cytosol. _HOMOGENTISATE_12_DIOXYGENASE_RXN_Deae, encoded by HS03728 or G-9320 or G-9323.
- 4 Maleylacetoacetate <-> 4 Fumarylacetoacetate in the cytosol. _MALEYLACETOACETATE_ISOMERASE_RXN_Deae, encoded by HS02114 or G-9327.
- H2O + 4 Fumarylacetoacetate -> PROTON cy + Fumarate + Acetoacetate in the cytosol. _FUMARYLACETOACETASE_RXN_Deae, encoded by G-9329 or HS02536.
- GDP-4-dehydro-6-deoxy-D-mannose <-> GDP-4-dehydro-beta-L-fucose in the cytosol. _FCLEPIM_RXN_Deae, encoded by AT1G73250 or EG11788.
- Cyclic de-hypoxanthine futalosine <-> 1,4-dihydroxy-6-naphthoate + entidad molecular in the cytosol. _RXN_10622_Deae, encoded by G-11333 or G-17742.
- (S)-S-adenosyl-L-methionine + 6-[(4R,5R)-2-oxo-5-(sulfanylmethyl)imidazolidin-4-yl]hexanoic acid -> Biotin + 5'-Deoxyadenosine + L-Methionine + PROTON cy in the cytosol. _RXN_17473_Deae, encoded by G-80657 or G-301 or AT2G43360 or EG10118.
- a [biotin carboxyl-carrier protein]-L-lysine + Biotin + ATP -> Diphosphate + AMP + a [biotin carboxyl-carrier protein]-N6-biotinyl-L-lysine + PROTON cy in the cytosol. _BIOTINLIG_RXN_Deae, encoded by AT2G25710 or EG10123.
- 2 a [biotin carboxyl-carrier protein]-N6-biotinyl-L-lysine -> a [biotin carboxyl-carrier-protein dimer]-N6-biotinyl-L-lysine in the cytosol. _RXN_7101_Deae, no gene assigned.
- TRNA(His) + L-Histidine + ATP <-> L-Histidyl-tRNA(His) + Diphosphate + AMP in the cytosol. _HISTIDINE__TRNA_LIGASE_RXN_Deae, encoded by EG10453.
- ATP + GMP <-> ADP + GDP in the cytosol. _GUANYL_KIN_RXN_Deae, encoded by HS07104 or AT2G41880 or YDR454C or EG10965.
- LysW-L-ornithine + H2O -> Ornithine + LysW-C-Terminal-L-Glutamate in the cytosol. _RXN_15004_Deae, encoded by G-17816.
- Ornithine -> L-Proline + Ammonia in the cytosol. _ORNITHINE_CYCLODEAMINASE_RXN_Deae, encoded by G-44138 or G-9007.
- Ornithine <-> Orn D in the cytosol. _ORNITHINE_RACEMASE_RXN_Deae, encoded by G-11574 or G-58279.
- Orn D <-> (2R,4S)-2,4-diaminopentanoate in the cytosol. _ORNMUTST_RXN_Deae, encoded by G-9592 or G-9593.
- LL-2,6-Diaminoheptanedioate -> Meso-2,6-Diaminoheptanedioate in the cytosol. _DIAMINOPIMEPIM_RXN_Deae, encoded by G-4881 or G-5086 or EG10209.
- Nicotinate + 5-Phospho-alpha-D-ribose 1-diphosphate + ATP + H2O -> Nicotinate D-ribonucleotide + Diphosphate + ADP + Phosphate in the cytosol. _NICOTINATEPRIBOSYLTRANS_RXN_Deae, encoded by YOR209C or EG10742.
- Amylotriose + H2O -> Maltose + D-Glucose in the cytosol. _RXN0_5183_Deae, encoded by EG10565.
- Amylotriose + Maltose -> Maltotetraose + D-Glucose in the cytosol. _AMYLOMALT_RXN_Deae, encoded by AT5G64860 or G-1591 or AT2G40840 or EG10561.
- Maltotetraose + Phosphate -> Amylotriose + 1-O-phosphono-alpha-D-glucopyranose in the cytosol. _RXN0_5182_Deae, encoded by EG10560.
- Maltose + Linear maltodextrin -> D-Glucose in the cytosol. _RXN_12193_Deae, encoded by G-12578.
- CPD0-1027 + H2O -> D-Glucose in the cytosol. _RXN_9024_Deae, encoded by YIL099W.
- CPD0-1027 + Phosphate -> 1-O-phosphono-alpha-D-glucopyranose in the cytosol. _RXN_9025_Deae, encoded by YPR160W or HS02178 or HS02099 or HS00949.
- CPD0-971 -> CPD0-1027 in the cytosol. _RXN_19947_Deae, encoded by HS08717 or YPR184W.
- Hpr-Histidine + Phosphoenolpyruvate -> Pyruvate + Hpr-pi-phospho-L-histidines in the cytosol. _2739_RXN_Deae, encoded by EG10789.
- TRNA(Gly) + Glycine + ATP <-> Glycyl-tRNA(Gly) + Diphosphate + AMP in the cytosol. _GLYCINE__TRNA_LIGASE_RXN_Deae, encoded by EG10409 or EG10410.
- Glycine + O2 -> Dehydroglycine + Hydrogen peroxide + PROTON cy in the cytosol. _RXN_12614_Deae, encoded by BSU11670.
- Chorismate -> Prephenate in the cytosol. _CHORISMATEMUT_RXN_Deae, encoded by G-279 or G-286 or AT3G29200 or AT5G10870 or AT1G69370 or G-12215 or EG11039 or EG10707.
- Prephenate + NAD+ -> 3-(4-Hydroxyphenyl)pyruvate + CO2 + NADH in the cytosol. _PREPHENATEDEHYDROG_RXN_Deae, encoded by G-16085 or EG11039.
- Chorismate <-> Isochorismate in the cytosol. _ISOCHORSYN_RXN_Deae, encoded by AT1G74710 or G-1662 or G-10531 or G-10532 or VC0773 or G-11711 or G-11718 or EG12362 or EG10261.
- H2O + Isochorismate -> Pyruvate + 2,3-Dihydro-2,3-dihydroxybenzoate in the cytosol. _ISOCHORMAT_RXN_Deae, encoded by G-10614 or VC0771 or EG10260.
- 2,3-Dihydro-2,3-dihydroxybenzoate + NAD+ -> 2,3-Dihydroxybenzoate + NADH + PROTON cy in the cytosol. _DHBDEHYD_RXN_Deae, encoded by G-10616 or VC0774 or EG10259.
- Chorismate -> 3-[(1-carboxylatovinyl)oxy]benzoate + H2O in the cytosol. _RXN_12345_Deae, encoded by G-12801 or G-17743 or G-11332.
- Chorismate -> 4-Hydroxybenzoate + Pyruvate in the cytosol. _CHORPYRLY_RXN_Deae, encoded by G-17958 or G-34507 or G-44338 or G185E-7203 or G-55295 or G-58116 or G-58118 or EG11369.
- Geranyl diphosphate + Isopentenyl diphosphate -> Farnesyl diphosphate + Diphosphate in the cytosol. _FPPSYN_RXN_Deae, encoded by YJL167W or AT4G17190 or G-9077 or G-9269 or AT5G47770 or GGPS1-C or SGN-U313326 or HS07859 or HS08528 or G-11193 or G185E-7675 or G-44224 or G-44303 or EG10508.
- 5 Isopentenyl diphosphate + Farnesyl diphosphate -> All-trans-Octaprenyl diphosphate + 5 Diphosphate in the cytosol. _RXN_8992_Deae, encoded by EG10017.
- 8 Isopentenyl diphosphate + Farnesyl diphosphate -> 8 Diphosphate + Di trans poly cis Undecaprenyl diphosphate in the cytosol. _RXN_8999_Deae, encoded by G6092.
- Di trans poly cis Undecaprenyl diphosphate + H2O -> PROTON cy + (2Z,6Z,10Z,14Z,18Z,22Z,26Z,30Z,34E,38E)-3,7,11,15,19,23,27,31,35,39,43-undecamethyltetratetraconta-2,6,10,14,18,22,26,30,34,38,42-undecaen-1-yl phosphate + Phosphate in the cytosol. _UNDECAPRENYL_DIPHOSPHATASE_RXN_Deae, encoded by EG11665 or EG10705 or G6439.
- Farnesyl diphosphate + Isopentenyl diphosphate -> Geranylgeranyl diphosphate + Diphosphate in the cytosol. _FARNESYLTRANSTRANSFERASE_RXN_Deae, encoded by AT4G36810 or AT2G23800 or AT3G14550 or AT2G18640 or AT1G49530 or G-9077 or GGPS1-C or YPL069C or G-11193 or HS07859 or G-11385 or G-11337 or G-12457 or G-17754 or G-27103 or G-27190 or G-44223 or G-44224 or G-44303.
- 1-Amino-3-(phosphohydroxy)propan-2-one + 1-deoxy-D-xylulose 5-phosphate -> PROTON cy + Pyridoxine 5'-phosphate + Phosphate + 2 H2O in the cytosol. _PDXJ_RXN_Deae, encoded by EG10693.
- O2 + Pyridoxine 5'-phosphate -> Hydrogen peroxide + Pyridoxal 5'-phosphate in the cytosol. _PNPOXI_RXN_Deae, encoded by G-15540 or YBR035C or HS03105 or EG11487.
- 5-phosphonato-alpha-D-ribose cyclic-1,2-phosphate + H2O -> PROTON cy + 1,5-di-O-phosphonato-alpha-D-ribofuranose in the cytosol. _RXN0_6710_Deae, encoded by G-44622 or EG10725.
- 2,3,4-saturated fatty acid(1-) + CoA + ATP <-> 2,3,4-saturated fatty acyl CoA(4-) + Diphosphate + AMP in the cytosol. _ACYLCOASYN_RXN_Deae, encoded by AT3G05970 or AT5G27600 or HS07766 or HS06695 or HS05377 or HS02532 or HS00935 or HS01349 or HS15193 or HS04703 or YER015W or EG12357 or EG11530.
- cis-3-Enoyl-CoA <-> 2,3-trans-enoyl CoA in the cytosol. _ENOYL_COA_DELTA_ISOM_RXN_Deae, encoded by G-9338 or YLR284C or HS03615 or G1G01-2277 or G7212 or EG10279.
- L-Lysine + TRNA(Lys) + ATP <-> L-Lysine-tRNA (Lys) + Diphosphate + AMP in the cytosol. _LYSINE__TRNA_LIGASE_RXN_Deae, encoded by EG10553 or EG10552.
- 2 1,2-diacyl-sn-glycero-3-phospho-(1'-sn-glycerol) -> Cardiolipin + Glycerol in the cytosol. _CARDIOLIPSYN_RXN_Deae, encoded by G6406 or EG11608.
- Glycerol + NAD+ -> PROTON cy + Dihydroxyacetone + NADH in the cytosol. _GLYCDEH_RXN_Deae, encoded by G-3541 or EG11904.
- Dihydroxyacetone + ATP -> PROTON cy + Dihydroxyacetone phosphate + ADP in the cytosol. _GLYCERONE_KINASE_RXN_Deae, encoded by G-3542 or G-10009 or G-12188 or YML070W or G-14814 or YFL053W.
- Acyl-[acyl-carrier protein] + 1 Acyl sn glycerol 3 phosphate -> a 1,2-diacyl-sn-glycerol 3-phosphate + Acyl carrier protein in the cytosol. _1_ACYLGLYCEROL_3_P_ACYLTRANSFER_RXN_Deae, encoded by G-10763 or AT4G30580 or YDL052C or EG11377.
- Acyl-[acyl-carrier protein] + Glycerol 3-phosphate -> 1 Acyl sn glycerol 3 phosphate + Acyl carrier protein in the cytosol. _RXN_10462_Deae, encoded by AT1G32200 or HS04350 or EG10740.
- Malonate semialdehyde + CoA + NAD+ -> Acetyl-CoA + CO2 + NADH in the cytosol. _RXN_2902_Deae, encoded by BSU39760 or G-43704.
- L-Malate + NADP+ -> Pyruvate + CO2 + NADPH in the cytosol. _MALIC_NADP_RXN_Deae, encoded by G7293 or me1.
- L-Malate + CoA + ATP <-> Phosphate + (3S)-3-Carboxy-3-hydroxypropanoyl-CoA + ADP in the cytosol. _MALATE__COA_LIGASE_RXN_Deae, encoded by G-3284 or G-3285.
- (3R)-3-Hydroxybutanoyl-CoA <-> CoA + PHB in the cytosol. _RXN1_42_Deae, encoded by G-9970 or G6751.
- PHB + H2O -> (R)-3-Hydroxybutanoate in the cytosol. _31175_RXN_Deae, encoded by G-12287.
- (R)-3-Hydroxybutanoate + NAD+ -> Acetoacetate + NADH + PROTON cy in the cytosol. _3_HYDROXYBUTYRATE_DEHYDROGENASE_RXN_Deae, encoded by HS08987 or HS08579.
- O-Phospho-4-hydroxy-L-threonine + NAD+ <-> 1-Amino-3-(phosphohydroxy)propan-2-one + CO2 + NADH in the cytosol. _RXN_13179_Deae, encoded by EG10691.
- Phosphate + D-Xylulose 5-phosphate -> H2O + Glyceraldehyde 3-phosphate + Acetyl phosphate in the cytosol. _PHOSPHOKETOLASE_RXN_Deae, encoded by G-9941 or G-9717 or G-9716.
- O-Phospho-L-serine + H2O -> L-Serine + Phosphate in the cytosol. _RXN0_5114_Deae, encoded by AT1G18640 or HS07370 or EG10727 or EG11934 or EG10945.
- TRNA(Ser) + L-Serine + ATP <-> L-Seryl-tRNA(Ser) + Diphosphate + AMP in the cytosol. _SERINE__TRNA_LIGASE_RXN_Deae, encoded by G-11404 or EG10947.
- D-Ribulose 1,5-bisphosphate + O2 -> 2-Phosphoglycolate + 3-Phospho-D-glycerate + 2 PROTON cy in the cytosol. _RXN_961_Deae, encoded by AT5G38430 or AT1G67090 or AT5G38410 or ATCG00490 or AT5G38420 or G-526 or G-527.
- 2-Phosphoglycolate + H2O -> Glycolate + Phosphate in the cytosol. _GPH_RXN_Deae, encoded by AT5G47760 or AT5G36790 or AT5G36700 or EG10727 or EG11871.
- Glycolate + O2 -> Glyoxylate + Hydrogen peroxide in the cytosol. _RXN_969_Deae, encoded by AT3G14420.
- TRNA(Arg) + L-Arginine + ATP <-> L-Arginyl-tRNA(Arg) + Diphosphate + AMP in the cytosol. _ARGININE__TRNA_LIGASE_RXN_Deae, encoded by EG10071.
- TRNA(Ile) + L-Isoleucine + ATP <-> L-Isoleucyl-tRNA(Ile) + Diphosphate + AMP in the cytosol. _ISOLEUCINE__TRNA_LIGASE_RXN_Deae, encoded by EG10492.
- L-Histidinol phosphate + H2O -> L-Histidinol + Phosphate in the cytosol. _HISTIDPHOS_RXN_Deae, encoded by G-10904 or AT4G39120 or G18NG-10362 or EG10727 or EG10445.
- H2O + N-Succinyl-LL-2,6-diaminoheptanedioate -> LL-2,6-Diaminoheptanedioate + Succinate in the cytosol. _SUCCDIAMINOPIMDESUCC_RXN_Deae, encoded by G-4921 or EG10208.
- 5-Aminoimidazole ribonucleotide + CO2 -> 5-amino-1-(5-phospho-D-ribosyl)imidazole-4-carboxylate + 2 PROTON cy in the cytosol. _AIRCARBOXY_RXN_Deae, encoded by YOR128C or HS05155.
- D-Galacturonate <-> D-Tagaturonate in the cytosol. _GALACTUROISOM_RXN_Deae, encoded by G-15952 or G81.
- D Glucono 1 5 lactone + H2O -> PROTON cy + D-Gluconate in the cytosol. _GLUCONOLACT_RXN_Deae, encoded by G-10110.
- NADP+ + H2O -> NAD+ + Phosphate in the cytosol. _RXN_5822_Deae, encoded by G-6361 or EG10727.
- NAD+ + H2O -> AMP + NMN + 2 PROTON cy in the cytosol. _NADPYROPHOSPHAT_RXN_Deae, encoded by YGL067W or G-6321 or G-6341.
- NMN + H2O <-> N Ribosylnicotinamide + Phosphate in the cytosol. _RXN_5841_Deae, encoded by G-6321 or G-6361 or HS05981.
- N Ribosylnicotinamide + ATP -> PROTON cy + NMN + ADP in the cytosol. _RIBOSYLNICOTINAMIDE_KINASE_RXN_Deae, encoded by G-6302 or G3O-4113 or EG11335.
- NMN + H2O -> D-Ribose 5-phosphate + Nicotinamide + PROTON cy in the cytosol. _NMNNUCLEOSID_RXN_Deae, no gene assigned.
- Nicotinamide + H2O -> Ammonia + Nicotinate in the cytosol. _NICOTINAMID_RXN_Deae, encoded by YGL037C or G-11947 or EG11135.
- GDP + ATP <-> GTP + ADP in the cytosol. _GDPKIN_RXN_Deae, encoded by HS04463 or HS00300 or AT4G09320 or YKL067W or EG10650 or EG10032.
- ATP + GDP -> AMP + Guanosine 3',5'-bis(diphosphate) + PROTON cy in the cytosol. _GDPPYPHOSKIN_RXN_Deae, encoded by EG10966 or EG10835.
- (2R)-2-(carboxymethyl)-5-oxo-2,5-dihydrofuran-2-carboxylic acid -> PROTON cy + Cis,cis-Butadiene-1,2,4-tricarboxylate in the cytosol. _5512_RXN_Deae, encoded by G-2287 or G-10852.
- Cis-octadec-11-enoyl-[acyl-carrier protein] (n-C18:1) + H2O <-> (11Z)-octadec-11-enoate + Acyl carrier protein + PROTON pe in the periplasm. _RXN_9555_Deae, encoded by EG11542.
- CPD-17969 <-> CPD-18809 + PROTON pe + Di trans poly cis Undecaprenyl diphosphate in the periplasm. _RXN_16691_Deae, no gene assigned.
- CPD-17926 <-> CPD-17986 + Di trans poly cis Undecaprenyl diphosphate + PROTON pe in the periplasm. _RXN_16687_Deae, no gene assigned.
- CPD-17947 <-> CPD-17988 + Di trans poly cis Undecaprenyl diphosphate + PROTON pe in the periplasm. _RXN_16690_Deae, no gene assigned.
- CPD-17932 <-> CPD0-2579 + Di trans poly cis Undecaprenyl diphosphate + PROTON pe in the periplasm. _RXN_16689_Deae, no gene assigned.
- CPD-17968 <-> CPD-17987 + Di trans poly cis Undecaprenyl diphosphate + PROTON pe in the periplasm. _RXN_16688_Deae, no gene assigned.
- CPD-17927 <-> CPD-17985 + Di trans poly cis Undecaprenyl diphosphate + PROTON pe in the periplasm. _RXN_16685_Deae, no gene assigned.
- Nitrite + 2 PROTON pe + a reduced c-type cytochrome -> Nitric oxide + Cytochromes-C-Oxidized + H2O in the periplasm. _RXN_15838_Deae, encoded by G-250. Closed in the default model.
- GTP + H2O -> PROTON cy + Formate + (2R,3S)-3-(2-amino-4-oxo-3,4,7,8-tetrahydropteridin-6-yl)-2,3-dihydroxypropyl tetrahydrogen triphosphate in the cytosol. _GTP_CYCLOHYDRO_I_RXN_Deae, encoded by G-6781 or AT3G07270 or HS05586 or BSU22780 or G-17940 or EG11375.
- (2R,3S)-3-(2-amino-4-oxo-3,4,7,8-tetrahydropteridin-6-yl)-2,3-dihydroxypropyl tetrahydrogen triphosphate + H2O -> PROTON cy + Dihydroneopterin monophosphate + Diphosphate in the cytosol. _H2NEOPTERINP3PYROPHOSPHOHYDRO_RXN_Deae, encoded by G-10191 or AT1G68760 or EG11138.
- Dihydroneopterin monophosphate + H2O -> Dihydroneopterin + Phosphate in the cytosol. _DIHYDRONEOPTERIN_MONO_P_DEPHOS_RXN_Deae, no gene assigned.
- Dihydroneopterin -> Glycolaldehyde + 6-hydroxymethyl dihydropterin in the cytosol. _H2NEOPTERINALDOL_RXN_Deae, encoded by G-6762 or AT3G11750 or G-15928 or G-34501 or EG11673.
- 4-Methylcatechol + O2 -> (2Z,4Z)-3-methylhexa-2,4-dienedioic acid + 2 PROTON cy in the cytosol. _RXN_10080_Deae, encoded by G-11012.
- Beta D-Galactose <-> D-Galactose in the cytosol. _ALDOSE1EPIM_RXN_Deae, encoded by G-4582 or G-4661 or HS07125 or EG11698.
- D-Galactose + ATP -> PROTON cy + Alpha-D-Galactose 1-phosphate + ADP in the cytosol. _GALACTOKIN_RXN_Deae, encoded by G-182 or AT3G06580 or G-12066 or HS03112 or EG10363.
- 5 Dehydro 4 deoxy D glucuronate -> (3R,4S)-2,3,4-trihydroxy-3,4-dihydro-2H-pyran-6-carboxylic acid in the cytosol. _RXN_16475_Deae, no gene assigned.
- 5 Dehydro 4 deoxy D glucuronate <-> (4S)-4,6-Dihydroxy-2,5-dioxohexanoate in the cytosol. _53117_RXN_Deae, encoded by G-14833 or G-43933 or G7463.
- Phosphate + Linear maltodextrin -> 1-O-phosphono-alpha-D-glucopyranose in the cytosol. _RXN_12171_Deae, encoded by G-12579.
- starch + H2O <-> Linear maltodextrin + Maltose + D-Glucose in the extracellular. _RXN_12190_Deae, encoded by G-12577.
- (S)-Propane-1,2-diol -> Propanal + H2O in the cytosol. _PROPANEDIOL_DEHYDRATASE_RXN_Deae, encoded by G-80415 or STM2040 or STM2041 or STM2042.
- Propanal + CoA + NAD+ -> Propanoyl-CoA + NADH + PROTON cy in the cytosol. _RXN_12736_Deae, encoded by G-14733 or G-14749 or G185E-7812 or STM2051.
- 1-nonanecarboxylate + ATP + CoA -> Decanoyl CoA + AMP + Diphosphate in the cytosol. _RXN_13614_Deae, encoded by G-15306 or G-15307.
- Deoxycytidine + ATP -> DCMP + ADP in the cytosol. _DEOXYCYTIDINE_KINASE_RXN_Deae, encoded by HS08100 or BSU00140 or AT1G72040.
- ATP + DCMP -> ADP + DCDP in the cytosol. _RXN_7913_Deae, encoded by HS08663 or AT5G26667 or G-180 or EG11265.
- AMP + ATP -> 2 ADP in the cytosol. _ADENYL_KIN_RXN_Deae, encoded by HS07943 or YDR226W or AT5G60340 or EG10032.
- (-)-4-hydroxy-alpha-[(methylamino)methyl]benzenemethanol -> 4-Hydroxyphenylacetaldehyde + Mma in the cytosol. _SYNEPHRINE_DEHYDRATASE_RXN_Deae, no gene assigned.
- 1-(4-Hydroxyphenyl)-2-aminoethanol -> 4-Hydroxyphenylacetaldehyde + Ammonia in the cytosol. _OCTOPAMINE_DEHYDRATASE_RXN_Deae, no gene assigned.
- Dopamine + H2O + O2 -> 3,4-Dihydroxyphenylacetaldehyde + Ammonia + Hydrogen peroxide in the cytosol. _RXN6666_4_Deae, encoded by HS01798 or G-17923 or G-17924.
- 3,4-Dihydroxyphenylacetaldehyde + NAD+ + H2O -> 2 PROTON cy + 3-4-Dihydroxyphenylacetate + NADH in the cytosol. _RXN6666_5_Deae, encoded by HS01061.
- Tyramine + O2 + H2O -> 4-Hydroxyphenylacetaldehyde + Ammonia + Hydrogen peroxide in the cytosol. _RXN_5821_Deae, encoded by G-17923 or G-17924.
- GTP + 3 H2O -> 2,5-Diamino-6-(ribosylamino)-4-(3H)-pyrimidinone 5'-phosphate + Formate + Diphosphate + 2 PROTON cy in the cytosol. _GTP_CYCLOHYDRO_II_RXN_Deae, encoded by YBL033C or AT5G64300 or G-34500 or G-58286 or EG11331.
- 2,5-Diamino-6-(ribosylamino)-4-(3H)-pyrimidinone 5'-phosphate -> Dihydroneopterin monophosphate + H2O in the cytosol. _RXN_15730_Deae, encoded by G-34499.
- N-(N-acetyl-4-O-(2-(acetylamino)-2-deoxy-beta-D-glucopyranosyl)-1,6-anhydro-beta-muramoyl)-L-alanyl-D-gamma-glutamyl-(6R)-6-carboxy-L-lysyl-D-alanine + H2O <-> N-Acetyl-D-glucosamine(anhydrous)N-Acetylmuramic acid + CPD0-1082 in the cytosol. _RXN0_5225_Deae, encoded by G-55111 or G6452 or EG10041.
- N-Acetyl-D-glucosamine(anhydrous)N-Acetylmuramic acid + H2O <-> 2-Acetamido-2-deoxy-D-glucose + (2R)-2-{[(1R,2S,3R,4R,5R)-4-(acetylamino)-2-hydroxy-6,8-dioxabicyclo[3.2.1]oct-3-yl]oxy}propanoic acid in the cytosol. _RXN0_5226_Deae, encoded by G-55108 or G6567.
- H2O -> CPD0-2350 + CPD0-2352 in the cytosol. _RXN0_6485_Deae, encoded by EG10859.
- CPD0-2352 + Phosphate -> CPD0-2354 + Ribonucleoside diphosphate in the cytosol. _RXN0_6481_Deae, no gene assigned.
- CPD0-2352 <-> CPD0-2354 + ribonucleoside 5'-monophosphate in the cytosol. _RXN0_6483_Deae, encoded by EG11547 or EG10858.
- CPD0-2354 + H2O -> an uncharged tRNA + a tRNA fragment in the cytosol. _RXN0_6480_Deae, encoded by EG10862 or EG30069.
- CPD0-2352 + H2O -> CPD0-2353 + a tRNA fragment in the cytosol. _31265_RXN_Deae, encoded by EG10862 or EG30069.
- CPD0-2353 -> an uncharged tRNA + a nucleoside 5'-monophosphate in the cytosol. _RXN0_6484_Deae, encoded by EG11547 or EG10858.
- CPD0-2351 + H2O <-> CPD0-2352 + a nucleoside 5'-monophosphate in the cytosol. _RXN0_6479_Deae, encoded by EG11620 or EG10743.
- CPD0-2353 + Phosphate -> an uncharged tRNA + Ribonucleoside diphosphate in the cytosol. _RXN0_6482_Deae, no gene assigned.
- H2O -> CPD0-2350 + CPD0-2351 in the cytosol. _RXN0_6478_Deae, encoded by EG10859.
- CPD0-2351 + H2O -> CPD0-2354 + ribonucleoside 5'-monophosphate in the cytosol. _RXN0_4222_Deae, encoded by G7175.
- PHOSPHONOMETHYL GROUP + ATP -> UXNHAIRVTPGNPL-KVTDHHQDSA-J + Adenine in the cytosol. _RXN0_6732_Deae, encoded by EG10718 or EG10716 or EG10717 or EG10721.
- UXNHAIRVTPGNPL-KVTDHHQDSA-J + H2O -> 1-O-(methylphosphinato)-5-O-phosphonato-alpha-D-ribofuranose + Diphosphate + PROTON cy in the cytosol. _RXN0_6733_Deae, encoded by EG10722.
- CPD-17927 + H2O <-> CPD-17926 + D-Alanine in the periplasm. _RXN_16649_Deae, encoded by EG10203 or EG10201 or EG11893 or EG12867 or EG10202 or EG10748 or EG10605 or G7265.
- CPD-17926 + Glycine <-> CPD-17969 + D-Alanine in the periplasm. _RXN_16665_Deae, encoded by EG11253.
- CPD-17926 + H2O <-> CPD-17968 + D-Alanine in the periplasm. _RXN_16664_Deae, encoded by EG11253.
- CPD-17926 + CPD-17931 <-> CPD-17947 + D-Alanine in the periplasm. _RXN_16660_Deae, encoded by EG11253 or G6904.
- CPD-17927 + CPD-17931 <-> CPD-17932 + D-Alanine in the periplasm. _RXN_16659_Deae, encoded by EG10748 or EG10605 or EG10341 or EG10606.
- 3'-phosphoadenosine 5'-{3-[(3R)-4-({3-[(2-{[3,8-dioxooct-5-enoyl]sulfanyl}ethyl)amino]-3-oxopropyl}amino)-3-hydroxy-2,2-dimethyl-4-oxobutyl] dihydrogen diphosphate} + NADP+ + H2O -> 3-oxo-5,6-dehydrosuberyl-CoA + NADPH + 2 PROTON cy in the cytosol. _RXNMETA_12672_Deae, encoded by G6708.
- 3'-phosphoadenosine 5'-{3-[(3R)-4-({3-[(2-{[3,8-dioxooct-5-enoyl]sulfanyl}ethyl)amino]-3-oxopropyl}amino)-3-hydroxy-2,2-dimethyl-4-oxobutyl] dihydrogen diphosphate} -> 2-oxepin-2(3H)-ylideneacetyl-CoA + H2O in the cytosol. _RXNMETA_12671_Deae, encoded by G6708.
- 2 CPD1G-1353 <-> CPD1G-854 + (Glc)2 in the periplasm. _RXN1G_1151_Deae, encoded by G185E-8100 or G185E-6081 or G185E-4246.
- 2 CPD1G-1346 <-> CPD1G-853 + (Glc)2 in the periplasm. _RXN1G_1150_Deae, encoded by G185E-8100 or G185E-6081 or G185E-4246.
- 2 CPD1G-1345 <-> CPD1G-852 + (Glc)2 in the periplasm. _RXN1G_1149_Deae, encoded by G185E-8100 or G185E-6081 or G185E-4246.
- AMP + H2O -> Adenosine + Phosphate in the cytosol. _AMP_DEPHOSPHORYLATION_RXN_Deae, encoded by HS04074 or HS05981 or EG10727.
- TRNA(Tyr) + L-Tyrosine + ATP <-> L-Tyrosyl-tRNA(Tyr) + Diphosphate + AMP in the cytosol. _TYROSINE__TRNA_LIGASE_RXN_Deae, encoded by EG11043.
- TRNA(Leu) + L-Leucine + ATP <-> L-Leucyl-tRNA(Leu) + Diphosphate + AMP in the cytosol. _LEUCINE__TRNA_LIGASE_RXN_Deae, encoded by EG10532.
- Acceptor beta-D-glucuronoside + H2O <-> D-Glucuronate + Alcohol in the cytosol. _BETA_GLUCURONID_RXN_Deae, encoded by G-58340 or EG11055.
- D-Glucuronate <-> gluconuronate in the cytosol. _RXN_14693_Deae, no gene assigned.
- gluconuronate <-> D-Fructuronate in the cytosol. _GLUCUROISOM_RXN_Deae, encoded by G-15952 or G81.
- 2,5-dihydroxybenzoate + O2 -> (2Z)-4,6-dioxohept-2-enedioate + PROTON cy in the cytosol. _GENTISATE_12_DIOXYGENASE_RXN_Deae, encoded by G-55119 or G-11272 or G-12238 or G-18033 or G-18034.
- (2Z)-4,6-dioxohept-2-enedioate <-> 3-Fumarylpyruvate in the cytosol. _MALEYLPYRUVATE_ISOMERASE_RXN_Deae, encoded by G-11273 or G18NG-12642.
- 3-Fumarylpyruvate + H2O -> PROTON cy + Fumarate + Pyruvate in the cytosol. _RXN_10445_Deae, encoded by G-11274 or G-15154.
- Phenethylamine + O2 + H2O -> Phenylacetaldehyde + Ammonia + Hydrogen peroxide in the cytosol. _AMINEPHEN_RXN_Deae, encoded by G-10406 or EG13139.
- Phenylacetaldehyde + H2O + NAD+ -> Phenylacetic acid + NADH + 2 PROTON cy in the cytosol. _PHENDEHYD_RXN_Deae, encoded by G-11841 or G-38 or G-12088 or G-14769 or HS01061 or G7961.
- Phenylacetic acid + ATP + CoA <-> Phenylacetyl-CoA + AMP + Diphosphate in the cytosol. _RXN_10819_Deae, encoded by G-9384 or G-44233.
- ATP + 4-Amino-5-hydroxymethyl-2-methylpyrimidine -> PROTON cy + ADP + 4-Amino-2-methyl-5-phosphomethylpyrimidine in the cytosol. _OHMETPYRKIN_RXN_Deae, encoded by AT1G22940 or BSU11710 or G3O-33466 or G3O-34143 or G7259 or G7135.
- UDP + ATP <-> UTP + ADP in the cytosol. _UDPKIN_RXN_Deae, encoded by HS04463 or HS00300 or AT4G09320 or YKL067W or EG10650 or EG10032.
- Cytidine + ATP -> CMP + ADP + PROTON cy in the cytosol. _CYTIKIN_RXN_Deae, encoded by HS05429 or HS07003 or YNR012W or G-44363 or EG11701.
- Pyridoxal + ATP -> Pyridoxal 5'-phosphate + PROTON cy + ADP in the cytosol. _PYRIDOXKIN_RXN_Deae, encoded by G-15543 or G-15544 or G3O-10 or HS08466 or G6879 or G7259.
- ATP + Pyridoxine -> PROTON cy + ADP + Pyridoxine 5'-phosphate in the cytosol. _PNKIN_RXN_Deae, encoded by G3O-10 or HS08466 or G7259.
- ATP + H2O -> ADP + Phosphate + PROTON cy in the cytosol. _DM_ATP_cy_Deae, no gene assigned.
- Methane (_CH4_ou) -> Methane (_CH4_ex) in the extracellular. _ou_CH4, no gene assigned.
- Methanol (_METOH_ou) <-> Methanol (_METOH_ex) in the extracellular. _ou_METOH, no gene assigned.
- O2 (_OXYGEN_MOLECULE_ou) -> O2 (_OXYGEN_MOLECULE_ex) in the extracellular. _ou_O2, no gene assigned.
- Nitrate (_NITRATE_ou) -> Nitrate (_NITRATE_ex) in the extracellular. _ou_NO3, no gene assigned.
- Phosphate (_Pi_ou) -> Phosphate (_Pi_ex) in the extracellular. _ou_Pi, no gene assigned.
- Fe2+ (_FE_2_ou) -> Fe2+ (_FE_2_ex) in the extracellular. _ou_FE_2, no gene assigned.
- Sodium (_NA__ou) -> Sodium (_NA__ex) in the extracellular. _ou_NA_, no gene assigned.
- Magnesium (_MG_2_ou) -> Magnesium (_MG_2_ex) in the extracellular. _ou_MG_2, no gene assigned.
- Co2+ (_CO_2_ou) -> Co2+ (_CO_2_ex) in the extracellular. _ou_CO_2, no gene assigned.
- Chloride (_CL__ou) -> Chloride (_CL__ex) in the extracellular. _ou_CL_, no gene assigned.
- Sulfate (_SULFATE_ou) -> Sulfate (_SULFATE_ex) in the extracellular. _ou_SO4, no gene assigned.
- CPD-17989 -> N-(N-acetyl-4-O-(2-(acetylamino)-2-deoxy-beta-D-glucopyranosyl)-1,6-anhydro-beta-muramoyl)-L-alanyl-D-gamma-glutamyl-(6R)-6-carboxy-L-lysyl-D-alanine in the periplasm. _RXN_17391_Deae, encoded by EG11373 or EG10950 or EG10246 or G7533 or G7410 or G7457 or G6622.
- ATP + 5-Phospho-alpha-D-ribose 1-diphosphate -> 1-(5-Phosphoribosyl)-ATP + Diphosphate in the cytosol. _ATPPHOSPHORIBOSYLTRANS_RXN_Deae, encoded by G-216 or AT1G58080 or AT1G09795 or EG10449.
- (3S)-3-hydroxy-3-methylglutaryl-CoA -> Acetoacetate + Acetyl-CoA in the cytosol. _HYDROXYMETHYLGLUTARYL_COA_LYASE_RXN_Deae, encoded by G-9191 or HS04116 or G-12374.
- H2O + 3-Methylglutaconyl-CoA <-> (3S)-3-hydroxy-3-methylglutaryl-CoA in the cytosol. _METHYLGLUTACONYL_COA_HYDRATASE_RXN_Deae, encoded by HS07490 or G-12377 or G-43710.
- UDP-3-O-(3-hydroxytetradecanoyl)-N-acetylglucosamine + H2O -> UDP-3-O-[(3R)-3-hydroxytetradecanoyl]-alpha-D-glucosamine + Acetate in the cytosol. _UDPACYLGLCNACDEACETYL_RXN_Deae, encoded by EG10265.
- H2O + UDP-2,3-bis(3-hydroxytetradecanoyl)glucosamine -> 2 PROTON cy + 2,3-Bis(3-hydroxytetradecanoyl)-beta-D-glucosaminyl 1-phosphate + UMP in the cytosol. _LIPIDXSYNTHESIS_RXN_Deae, encoded by G-55034 or G-55035 or EG12666.
- 5-Phospho-alpha-D-ribose 1-diphosphate + Orotate <-> Orotidine 5'-phosphate + Diphosphate in the cytosol. _OROPRIBTRANS_RXN_Deae, encoded by AT3G54470 or BSU15560 or YML106W or YMR271C or EG10808.
- (9-D-Ribosylxanthine)-5'-phosphate + H2O -> Xanthosine + Phosphate in the cytosol. _XMPXAN_RXN_Deae, encoded by HS01216 or HS05981.
- Octadecanoate (n-C18:0) + CoA + ATP <-> Stearoyl-CoA (n-C18:0CoA) + AMP + Diphosphate in the cytosol. _RXN_16380_Deae, no gene assigned.
- Urate + O2 + H2O <-> 5-Hydroxyisourate + Hydrogen peroxide in the cytosol. _URATE_OXIDASE_RXN_Deae, encoded by G-10284.
- 5-Hydroxyisourate + H2O -> 5-Hydroxy-2-oxo-4-ureido-2,5-dihydro-1H-imidazole-5-carboxylate + PROTON cy in the cytosol. _35217_RXN_Deae, encoded by G-10283 or AT5G58220 or G-17773 or G7058.
- 1.5e-06 Octadecanoate (n-C18:0) -> FAME in the cytosol. _BM_FAME_Deae, no gene assigned.